The Consensus Genome-Scale Metabolic Model of Yeast (hongzhonglu/digital_cell_course): Transport [c, m]
Organism: Saccharomyces cerevisiae S288C
110 reactions and 24 genes.

reaction | equation | compartment | EC | gene rule | PMID
3-hexaprenyl-4,5-dihydroxybenzoate transport | 3-hexaprenyl-4,5-dihydroxybenzoic acid [cytoplasm] <-> 3-hexaprenyl-4,5-dihydroxybenzoic acid [mitochondrion] | several | - | - | 11583838
ADP/ATP transporter | ADP [cytoplasm] + ATP [mitochondrion] <-> ADP [mitochondrion] + ATP [cytoplasm] | several | - | PET9 [YBL030C] or AAC3 [YBR085W] or AAC1 [YMR056C] | 22672422, 7003152, 14998997
aspartate-glutamate transporter | L-aspartate [mitochondrion] + L-glutamate [cytoplasm] -> L-aspartate [cytoplasm] + L-glutamate [mitochondrion] | several | - | AGC1 [YPR021C] | 14622413
citrate transport | citrate [cytoplasm] + phosphoenolpyruvate [mitochondrion] <-> citrate [mitochondrion] + phosphoenolpyruvate [cytoplasm] | several | - | CTP1 [YBR291C] | -
coenzyme A transport | coenzyme A [cytoplasm] -> coenzyme A [mitochondrion] | several | - | LEU5 [YHR002W] | 11158296
CTP transport | CMP [mitochondrion] + CTP [cytoplasm] + H+ [cytoplasm] -> CMP [cytoplasm] + CTP [mitochondrion] + H+ [mitochondrion] | several | - | RIM2 [YBR192W] | 16844075
CTP/CMP antiport | CMP [mitochondrion] + CTP [cytoplasm] + 2 H+ [cytoplasm] -> CMP [cytoplasm] + CTP [mitochondrion] + 2 H+ [mitochondrion] | several | - | RIM2 [YBR192W] | 16194150
D-lactate transport | (R)-lactate [cytoplasm] + H+ [cytoplasm] -> (R)-lactate [mitochondrion] + H+ [mitochondrion] | several | - | - | 14871487
D-lactate/pyruvate antiport | (R)-lactate [cytoplasm] + pyruvate [mitochondrion] <-> (R)-lactate [mitochondrion] + pyruvate [cytoplasm] | several | - | - | 14871487
fadH2 transport | FADH2 [mitochondrion] -> FADH2 [cytoplasm] | several | - | FLX1 [YIL134W] | 8631763
iron (II) transport | iron(2+) [cytoplasm] -> iron(2+) [mitochondrion] | several | - | MRS3 [YJL133W] or MRS4 [YKR052C] | 9660806
isopentenyl diphosphate transport | isopentenyl diphosphate [cytoplasm] <-> isopentenyl diphosphate [mitochondrion] | several | - | - | 11583838
L-glutamate transport | L-glutamate [cytoplasm] -> L-glutamate [mitochondrion] | several | - | AGC1 [YPR021C] | 14622413
malate transport | (S)-malate [cytoplasm] + phosphate [mitochondrion] -> (S)-malate [mitochondrion] + phosphate [cytoplasm] | several | - | DIC1 [YLR348C] | -
NAD transport | NAD [cytoplasm] -> NAD [mitochondrion] | several | - | YEA6 [YEL006W] or YIA6 [YIL006W] | 16291748, 9169870
ornithine transport | H+ [cytoplasm] + ornithine [mitochondrion] -> H+ [mitochondrion] + ornithine [cytoplasm] | several | - | ORT1 [YOR130C] | 10428783
pentaprenyl diphosphate transport | pentaprenyl diphosphate [cytoplasm] <-> pentaprenyl diphosphate [mitochondrion] | several | - | - | 11583838
phosphate transport | H+ [cytoplasm] + phosphate [cytoplasm] -> H+ [mitochondrion] + phosphate [mitochondrion] | several | - | PIC2 [YER053C] or MIR1 [YJR077C] | -
succinate transport | phosphate [mitochondrion] + succinate [cytoplasm] -> phosphate [cytoplasm] + succinate [mitochondrion] | several | - | DIC1 [YLR348C] | -
succinate-fumarate transport | fumarate [mitochondrion] + succinate [cytoplasm] -> fumarate [cytoplasm] + succinate [mitochondrion] | several | - | SFC1 [YJR095W] | 9395087
UTP transport | FMN [mitochondrion] + H+ [cytoplasm] + UMP [mitochondrion] + UTP [cytoplasm] -> FMN [cytoplasm] + H+ [mitochondrion] + UMP [cytoplasm] + UTP [mitochondrion] | several | - | RIM2 [YBR192W] | 16844075
UTP/UMP antiport | 2 H+ [cytoplasm] + UMP [mitochondrion] + UTP [cytoplasm] -> 2 H+ [mitochondrion] + UMP [cytoplasm] + UTP [mitochondrion] | several | - | RIM2 [YBR192W] | 16194150
2-dehydro-3-deoxy-D-arabino-heptonate7-phohsphate transport | 7-phospho-2-dehydro-3-deoxy-D-arabino-heptonic acid [cytoplasm] <-> 7-phospho-2-dehydro-3-deoxy-D-arabino-heptonic acid [mitochondrion] | several | - | - | -
2-dehydropantoate transport | 2-dehydropantoate [cytoplasm] <-> 2-dehydropantoate [mitochondrion] | several | - | - | -
2-isopropylmalate transport | 2-isopropylmalate [cytoplasm] <-> 2-isopropylmalate [mitochondrion] | several | - | OAC1 [YKL120W] | -
2-methyl-1-butanol transport | 2-methylbutanol [cytoplasm] <-> 2-methylbutanol [mitochondrion] | several | - | - | -
2-methylbutanal transport | 2-methylbutanal [cytoplasm] <-> 2-methylbutanal [mitochondrion] | several | - | - | -
2-methylpropanal transport | isobutyraldehyde [cytoplasm] <-> isobutyraldehyde [mitochondrion] | several | - | - | -
2-oxobutanoate transporter | 2-oxobutanoate [cytoplasm] <-> 2-oxobutanoate [mitochondrion] | several | - | AQR1 [YNL065W] or JEN1 [YKL217W] | -
2-phenylethanol transport | 2-phenylethanol [mitochondrion] <-> 2-phenylethanol [cytoplasm] | several | - | - | -
3-carboxy-4-methyl-2-oxopentanoate transport | (2S)-2-isopropyl-3-oxosuccinate [cytoplasm] <-> (2S)-2-isopropyl-3-oxosuccinate [mitochondrion] | several | - | - | -
3-methyl-2-oxopentanoate transport | (S)-3-methyl-2-oxopentanoate [cytoplasm] <-> (S)-3-methyl-2-oxopentanoate [mitochondrion] | several | - | - | -
3-methylbutanal transport | 3-methylbutanal [cytoplasm] <-> 3-methylbutanal [mitochondrion] | several | - | - | -
3-octaprenyl-4-hydroxybenzoate transport | 3-hexaprenyl-4-hydroxybenzoic acid [cytoplasm] <-> 3-hexaprenyl-4-hydroxybenzoic acid [mitochondrion] | several | - | - | -
4-aminobenzoate transport | 4-aminobenzoate [cytoplasm] <-> 4-aminobenzoate [mitochondrion] | several | - | - | -
4-aminobutanal transport | 4-aminobutanal [cytoplasm] <-> 4-aminobutanal [mitochondrion] | several | - | - | -
4-aminobutyrate transport | gamma-aminobutyrate [cytoplasm] <-> gamma-aminobutyrate [mitochondrion] | several | - | - | -
4-hydroxy-2-oxoglutarate transport | 4-hydroxy-2-oxoglutarate [cytoplasm] <-> 4-hydroxy-2-oxoglutarate [mitochondrion] | several | - | - | -
4-hydroxybenzoate transport | 4-hydroxybenzoate [cytoplasm] <-> 4-hydroxybenzoate [mitochondrion] | several | - | - | -
5-aminolevulinate transport | 5-aminolevulinate [cytoplasm] <-> 5-aminolevulinate [mitochondrion] | several | - | - | -
acetaldehyde transport | acetaldehyde [mitochondrion] <-> acetaldehyde [cytoplasm] | several | - | - | -
adenine transport | adenine [cytoplasm] <-> adenine [mitochondrion] | several | - | - | -
asparagine transport | L-asparagine [cytoplasm] -> L-asparagine [mitochondrion] | several | - | GNP1 [YDR508C] | -
CO2 transport | carbon dioxide [cytoplasm] <-> carbon dioxide [mitochondrion] | several | - | - | -
D-erythrose 4-phosphate transport | D-erythrose 4-phosphate [cytoplasm] <-> D-erythrose 4-phosphate [mitochondrion] | several | - | - | -
dhnpt transport | 7,8-dihydroneopterin [cytoplasm] <-> 7,8-dihydroneopterin [mitochondrion] | several | - | - | -
dihydrofolate transport | dihydrofolic acid [cytoplasm] <-> dihydrofolic acid [mitochondrion] | several | - | - | -
dihydropteroate transport | 7,8-dihydropteroate [cytoplasm] <-> 7,8-dihydropteroate [mitochondrion] | several | - | - | -
dihydroxyacetone phosphate transport | dihydroxyacetone phosphate [mitochondrion] <-> dihydroxyacetone phosphate [cytoplasm] | several | - | - | 22672422
ethanol transport, mitochondrial | ethanol [cytoplasm] <-> ethanol [mitochondrion] | several | - | - | -
farnesyl diphosphate transport | farnesyl diphosphate [cytoplasm] <-> farnesyl diphosphate [mitochondrion] | several | - | - | -
formate transport | formate [mitochondrion] -> formate [cytoplasm] | several | - | - | -
glycerol-3-phosphate shuttle | glycerol 3-phosphate [cytoplasm] <-> glycerol 3-phosphate [mitochondrion] | several | - | - | 22672422
glycine transport | L-glycine [cytoplasm] <-> L-glycine [mitochondrion] | several | - | YMC1 [YPR058W] | -
glycoaldehyde transport | glycolaldehyde [cytoplasm] <-> glycolaldehyde [mitochondrion] | several | - | - | -
guanine transport | guanine [cytoplasm] <-> guanine [mitochondrion] | several | - | - | -
guanosine transport | guanosine [cytoplasm] -> guanosine [mitochondrion] | several | - | - | -
hydroxymethylglutaryl-CoA transport | 3-hydroxy-3-methylglutaryl-CoA [cytoplasm] <-> 3-hydroxy-3-methylglutaryl-CoA [mitochondrion] | several | - | - | -
indole-3-acetaldehyde transport | indol-3-ylacetaldehyde [cytoplasm] <-> indol-3-ylacetaldehyde [mitochondrion] | several | - | - | -
indole-3-acetate transport | indole-3-acetate [cytoplasm] <-> indole-3-acetate [mitochondrion] | several | - | - | -
isoamyl alcohol transport | isoamylol [cytoplasm] <-> isoamylol [mitochondrion] | several | - | - | -
isobutyl alcohol transport | isobutanol [cytoplasm] <-> isobutanol [mitochondrion] | several | - | - | -
L-alanine transport | L-alanine [mitochondrion] -> L-alanine [cytoplasm] | several | - | - | -
L-erythro-4-hydroxyglutamate transport | erythro-4-hydroxy-L-glutamic acid [cytoplasm] <-> erythro-4-hydroxy-L-glutamic acid [mitochondrion] | several | - | - | -
L-isoleucine transport | L-isoleucine [mitochondrion] -> L-isoleucine [cytoplasm] | several | - | - | -
L-proline transport | L-proline [cytoplasm] <-> L-proline [mitochondrion] | several | - | - | -
methionine transport | L-methionine [mitochondrion] -> L-methionine [cytoplasm] | several | - | GNP1 [YDR508C] | -
NH3 transport | ammonium [cytoplasm] <-> ammonium [mitochondrion] | several | - | - | -
O2 transport | oxygen [cytoplasm] <-> oxygen [mitochondrion] | several | - | - | -
panthetheine 4'-phosphate transport | pantetheine 4'-phosphate [cytoplasm] <-> pantetheine 4'-phosphate [mitochondrion] | several | - | - | -
phenylacetaldehyde transport | phenylacetaldehyde [cytoplasm] <-> phenylacetaldehyde [mitochondrion] | several | - | - | -
phenylalanine transport | L-phenylalanine [cytoplasm] -> L-phenylalanine [mitochondrion] | several | - | - | -
protoporphyrinogen IX transport | protoporphyrinogen [cytoplasm] <-> protoporphyrinogen [mitochondrion] | several | - | - | -
PRPP transport | PRPP [cytoplasm] <-> PRPP [mitochondrion] | several | - | - | -
pyrophosphate transport | diphosphate [cytoplasm] <-> diphosphate [mitochondrion] | several | - | - | -
quinolinate transport | quinolinate [cytoplasm] <-> quinolinate [mitochondrion] | several | - | - | -
riboflavin transport | riboflavin [cytoplasm] -> riboflavin [mitochondrion] | several | - | - | -
S-adenosyl-L-homocysteine transport | S-adenosyl-L-homocysteine [cytoplasm] <-> S-adenosyl-L-homocysteine [mitochondrion] | several | - | - | -
serine transport | L-serine [cytoplasm] <-> L-serine [mitochondrion] | several | - | GNP1 [YDR508C] | -
threonine transport | L-threonine [cytoplasm] -> L-threonine [mitochondrion] | several | - | GNP1 [YDR508C] | -
tryptophan transport | L-tryptophan [cytoplasm] -> L-tryptophan [mitochondrion] | several | - | - | -
tryptophol transport | tryptophol [cytoplasm] <-> tryptophol [mitochondrion] | several | - | - | -
tyrosine transport | L-tyrosine [cytoplasm] -> L-tyrosine [mitochondrion] | several | - | - | -
valine transport | L-valine [cytoplasm] <-> L-valine [mitochondrion] | several | - | - | -
water diffusion | H2O [cytoplasm] <-> H2O [mitochondrion] | several | - | - | -
proton leak | H+ [cytoplasm] -> H+ [mitochondrion] | several | - | - | 22672422
heme a transport | heme a [mitochondrion] <-> heme a [cytoplasm] | several | - | - | -
N-acetyl-L-glutamate transport | N-acetyl-L-glutamate [cytoplasm] <-> N-acetyl-L-glutamate [mitochondrion] | several | - | - | -
nicotinate transport | H+ [cytoplasm] + nicotinate [cytoplasm] <-> H+ [mitochondrion] + nicotinate [mitochondrion] | several | - | - | -
propionyl-CoA transport | ATP [cytoplasm] + H2O [cytoplasm] + propionyl-CoA [cytoplasm] -> ADP [mitochondrion] + H+ [mitochondrion] + phosphate [mitochondrion] + propionyl-CoA [mitochondrion] | several | - | - | -
oleate transport | oleate [cytoplasm] <-> oleate [mitochondrion] | several | - | - | -
L-glutamine transport | L-glutamine [cytoplasm] <-> L-glutamine [mitochondrion] | several | - | - | -
O-acetyl-L-serine transport | O-acetyl-L-serine [cytoplasm] <-> O-acetyl-L-serine [mitochondrion] | several | - | - | -
hydrogen sulfide transport | hydrogen sulfide [cytoplasm] <-> hydrogen sulfide [mitochondrion] | several | - | - | -
L-cysteinylglycine transport | H+ [cytoplasm] + L-cysteinylglycine [cytoplasm] <-> H+ [mitochondrion] + L-cysteinylglycine [mitochondrion] | several | - | - | -
thiosulfate transport | thiosulfate [cytoplasm] <-> thiosulfate [mitochondrion] | several | - | - | -
sulphite transport | sulphite [cytoplasm] <-> sulphite [mitochondrion] | several | - | - | -
ethyl hexanoate transport, mitochondrial | ethyl hexanoate [mitochondrion] <-> ethyl hexanoate [cytoplasm] | several | - | - | -
ethyl octanoate transport, mitochondrial | ethyl octanoate [mitochondrion] <-> ethyl octanoate [cytoplasm] | several | - | - | -
ethyl butanoate transport, mitochondrial | ethyl butanoate [mitochondrion] <-> ethyl butanoate [cytoplasm] | several | - | - | -
hexyl acetate transport, mitochondrial | hexyl acetate [mitochondrion] -> hexyl acetate [cytoplasm] | several | - | - | -
ethyl decanoate transport, mitochondrial | ethyl decanoate [mitochondrion] -> ethyl decanoate [cytoplasm] | several | - | - | -
ethyl acetate transport, mitochondrial | ethyl acetate [mitochondrion] -> ethyl acetate [cytoplasm] | several | - | - | -
1-propyl alcohol transport, mitochondrial | propanol [mitochondrion] <-> propanol [cytoplasm] | several | - | - | -
methionol transport, mitochondrial | methionol [mitochondrion] <-> methionol [cytoplasm] | several | - | - | -
tyrosol transport, mitochondrial | tyrosol [mitochondrion] <-> tyrosol [cytoplasm] | several | - | - | -
ethyl propionate transport, mitochondrial | ethyl propionate [mitochondrion] <-> ethyl propionate [cytoplasm] | several | - | - | -
polyphosphate transport, c-m | H+ [cytoplasm] + polyphosphate [cytoplasm] <-> H+ [mitochondrion] + polyphosphate [mitochondrion] | several | - | - | -
2-oxoadipate and 2-oxoglutarate transport | 2-oxoadipic acid [mitochondrion] + 2-oxoglutarate [cytoplasm] <-> 2-oxoadipic acid [cytoplasm] + 2-oxoglutarate [mitochondrion] | several | - | ODC2 [YOR222W] or ODC1 [YPL134C] | 16844075, 11013234
oxoglutarate/malate exchange | (S)-malate [cytoplasm] + 2-oxoglutarate [mitochondrion] -> (S)-malate [mitochondrion] + 2-oxoglutarate [cytoplasm] | several | - | ODC2 [YOR222W] or ODC1 [YPL134C] | 16844075

Genes: ODC2, ODC1, PET9, AAC3, AAC1, AGC1, CTP1, LEU5, RIM2, FLX1, MRS3, MRS4, DIC1, YEA6, YIA6, ORT1, PIC2, MIR1, SFC1, OAC1, AQR1, JEN1, GNP1, YMC1